One subsystem of AGORA 1.03 Clostridium botulinum A str. ATCC 19397, a genome-scale metabolic model of Clostridium botulinum A str. ATCC 19397: 20 reactions and 26 genes.

- L-aspartate(1-) + ATP → 4-Phospho-L-aspartate + ADP in the cytosol. aspartate kinase, irreversible, encoded by 441770.4.peg.1542 or 441770.4.peg.2117 or 441770.4.peg.3162.
- L-Aspartate 4-semialdehyde + NADP+ + phosphate ⇌ 4-Phospho-L-aspartate + H+ + NADPH in the cytosol. aspartate-semialdehyde dehydrogenase (EC 1.2.1.11), encoded by 441770.4.peg.2983.
- Choline + NAD+ → betaine aldehyde + H+ + NADH in the cytosol. choline dehydrogenase (EC 1.1.1, 1.1.1.1), encoded by g.1488.peg.2009 or g.1488.peg.1665.
- L-homoserine + NAD+ ⇌ L-Aspartate 4-semialdehyde + H+ + NADH in the cytosol. homoserine dehydrogenase (NADH), encoded by 441770.4.peg.1543 or 441770.4.peg.1688.
- L-homoserine + NADP+ ⇌ L-Aspartate 4-semialdehyde + H+ + NADPH in the cytosol. homoserine dehydrogenase (NADPH) (EC 1.1.1.3), encoded by 441770.4.peg.1543 or 441770.4.peg.1688.
- ATP + L-homoserine → ADP + H+ + O-phosphonato-L-homoserine(2-) in the cytosol. homoserine kinase (EC 2.7.1.39), encoded by 441770.4.peg.1541.
- H2O + O-phosphonato-L-homoserine(2-) → phosphate + L-threonine in the cytosol. Threonine Synthase (EC 4.2.3.1), encoded by 441770.4.peg.1540.
- L-threonine → acetaldehyde + Glycine in the cytosol. Threonine aldolase, encoded by 441770.4.peg.2027.
- Glycine + H+ + Lipoylprotein → S-Aminomethyldihydrolipoylprotein + CO2 in the cytosol. glycine-cleavage complex (EC 1.4.4.2), encoded by ((g.1488.peg.3064)) or ((g.1488.peg.3258)).
- S-Aminomethyldihydrolipoylprotein + 5,6,7,8-Tetrahydrofolate → Dihydrolipolprotein + 5,10-Methylenetetrahydrofolate + Ammonium in the cytosol. glycine cleavage complex (EC 2.1.2.10), encoded by ((g.1488.peg.3213) and (g.1488.peg.3269)) or ((g.1488.peg.1497)).
- Dihydrolipolprotein + NAD+ → H+ + Lipoylprotein + NADH in the cytosol. glycine-cleavage complex (EC 1.8.1.4), encoded by ((g.1488.peg.3323)) or ((g.1488.peg.3213)) or ((g.1488.peg.3064) and (g.1488.peg.3258) and (g.1488.peg.3213)).
- Acetyl-CoA + Glycine ⇌ L-2-amino-3-oxobutanoic acid + CoA in the cytosol. glycine C-acetyltransferase (EC 2.3.1.29, 2.3.1.37), no gene assigned.
- NAD+ + L-threonine → L-2-amino-3-oxobutanoic acid + H+ + NADH in the cytosol. L-threonine dehydrogenase (EC 1.1.1.103), encoded by 441770.4.peg.1939.
- L-threonine → 2-Oxobutanoate + Ammonium in the cytosol. L-Threonine Deaminase (EC 4.3.1.19), encoded by 441770.4.peg.3321.
- 3-Phospho-D-glycerate + NAD+ ⇌ 3-phosphonatooxypyruvate(3-) + H+ + NADH in the cytosol. 3-Phospho-D-glycerateNAD+ 2-oxidoreductase, encoded by 441770.4.peg.1066.
- 3-phosphonatooxypyruvate(3-) + L-glutamate(1-) → 2-Oxoglutarate + O-Phospho-L-serine in the cytosol. Phosphoserine Transaminase (EC 2.6.1.52), no gene assigned.
- H2O + O-Phospho-L-serine → phosphate + L-serine in the cytosol. Phosphoserine Phosphatase (L-Serine) (EC 3.1.3.3), encoded by 441770.4.peg.1024 or 441770.4.peg.2523.
- Hydrogen sulfide + L-serine → L-cysteine + H2O in the cytosol. L-Serine hydro-lyase (adding homocysteine), encoded by g.1488.peg.3011.
- L-serine + 5,6,7,8-Tetrahydrofolate → Glycine + H2O + 5,10-Methylenetetrahydrofolate in the cytosol. glycine hydroxymethyltransferase, encoded by 441770.4.peg.2359.
- pyruvate + L-serine ⇌ L-alanine + 3-hydroxypyruvate in the cytosol. serine-pyruvate aminotransferase (EC 2.6.1.51), encoded by g.1488.peg.168 or g.1488.peg.261.

Genes: 441770.4.peg.2983, 441770.4.peg.1542, 441770.4.peg.2117, 441770.4.peg.3162, g.1488.peg.2009, g.1488.peg.1665, g.1488.peg.3011, g.1488.peg.3064, g.1488.peg.3258, g.1488.peg.3213, g.1488.peg.3269, g.1488.peg.1497, g.1488.peg.3323, 441770.4.peg.2359, 441770.4.peg.1543, 441770.4.peg.1688, 441770.4.peg.1541, 441770.4.peg.1066, 441770.4.peg.1024, 441770.4.peg.2523, g.1488.peg.168, g.1488.peg.261, 441770.4.peg.2027, 441770.4.peg.1939, 441770.4.peg.3321, 441770.4.peg.1540

Subsystem: Glycine, serine, alanine, and threonine metabolism